A KEGG organism pathway
Organism: Thiorhodovibrio winogradskyi (Prokaryotes > Bacteria > other Gammaproteobacteria > Thiorhodovibrio)
Genes are placed on KEGG's reference pathway by orthology. The organism may not use every step.

Reaction sequence 1:
Step 1: D-Fructose 6-phosphate => D-Glucosamine 6-phosphate. L-Glutamine + D-Fructose 6-phosphate <=> L-Glutamate + D-Glucosamine 6-phosphate (R00768, EC 2.6.1.16). Catalysed by glutamine---fructose-6-phosphate transaminase (isomerizing): glmS_1 (Thiowin_00148), glmS_2 (Thiowin_02824).
Step 2: D-Glucosamine 6-phosphate => alpha-D-Glucosamine 1-phosphate. alpha-D-Glucosamine 1-phosphate <=> D-Glucosamine 6-phosphate (R02060, EC 5.4.2.10). Catalysed by phosphoglucosamine mutase: glmM_1 (Thiowin_03607).
Step 3: alpha-D-Glucosamine 1-phosphate => N-Acetyl-alpha-D-glucosamine 1-phosphate. Acetyl-CoA + alpha-D-Glucosamine 1-phosphate <=> CoA + N-Acetyl-alpha-D-glucosamine 1-phosphate (R05332, EC 2.3.1.157). Catalysed by bifunctional UDP-N-acetylglucosamine pyrophosphorylase / glucosamine-1-phosphate N-acetyltransferase: glmU (Thiowin_02822).
Step 4: N-Acetyl-alpha-D-glucosamine 1-phosphate => UDP-N-acetyl-alpha-D-glucosamine. UTP + N-Acetyl-alpha-D-glucosamine 1-phosphate <=> Diphosphate + UDP-N-acetyl-alpha-D-glucosamine (R00416, EC 2.7.7.23). Catalysed by bifunctional UDP-N-acetylglucosamine pyrophosphorylase / glucosamine-1-phosphate N-acetyltransferase: glmU.
Step 5: UDP-N-acetyl-alpha-D-glucosamine => UDP-N-acetyl-3-(1-carboxyvinyl)-D-glucosamine. Phosphoenolpyruvate + UDP-N-acetyl-alpha-D-glucosamine <=> UDP-N-acetyl-3-(1-carboxyvinyl)-D-glucosamine + Orthophosphate (R00660, EC 2.5.1.7). Catalysed by UDP-N-acetylglucosamine 1-carboxyvinyltransferase: murA (Thiowin_00305).
Step 6: UDP-N-acetyl-3-(1-carboxyvinyl)-D-glucosamine => UDP-N-acetylmuramate. UDP-N-acetylmuramate + NAD+ <=> UDP-N-acetyl-3-(1-carboxyvinyl)-D-glucosamine + NADH + H+ (R03191, EC 1.3.1.98). Catalysed by UDP-N-acetylmuramate dehydrogenase: murB (Thiowin_00989). Alternatively: UDP-N-acetylmuramate + NADP+ <=> UDP-N-acetyl-3-(1-carboxyvinyl)-D-glucosamine + NADPH + H+ (R03192, EC 1.3.1.98). Catalysed by UDP-N-acetylmuramate dehydrogenase: murB.

Reaction sequence 2:
Step 1: D-Ribulose 5-phosphate => D-Arabinose 5-phosphate. D-Arabinose 5-phosphate <=> D-Ribulose 5-phosphate (R01530, EC 5.3.1.13). Catalysed by arabinose-5-phosphate isomerase: kdsD_2 (Thiowin_01129).
Step 2: D-Arabinose 5-phosphate => 3-Deoxy-D-manno-octulosonate 8-phosphate. 3-Deoxy-D-manno-octulosonate 8-phosphate + Orthophosphate <=> Phosphoenolpyruvate + D-Arabinose 5-phosphate + H2O (R03254, EC 2.5.1.55). Catalysed by 2-dehydro-3-deoxyphosphooctonate aldolase (KDO 8-P synthase): kdsA (Thiowin_01246).
Step 3: 3-Deoxy-D-manno-octulosonate 8-phosphate => 3-Deoxy-D-manno-octulosonate. 3-Deoxy-D-manno-octulosonate 8-phosphate + H2O <=> 3-Deoxy-D-manno-octulosonate + Orthophosphate (R03350, EC 3.1.3.45). Catalysed by 3-deoxy-D-manno-octulosonate 8-phosphate phosphatase (KDO 8-P phosphatase): kdsC (Thiowin_00310).
Step 4: 3-Deoxy-D-manno-octulosonate => CMP-3-deoxy-D-manno-octulosonate. CTP + 3-Deoxy-D-manno-octulosonate <=> Diphosphate + CMP-3-deoxy-D-manno-octulosonate (R03351, EC 2.7.7.38). Catalysed by 3-deoxy-manno-octulosonate cytidylyltransferase (CMP-KDO synthetase): kdsB (Thiowin_01365).

Reaction sequence 3:
Step 1: D-Glucose 1-phosphate => dTDP-glucose. dTTP + D-Glucose 1-phosphate <=> Diphosphate + dTDP-glucose (R02328, EC 2.7.7.24). Catalysed by glucose-1-phosphate thymidylyltransferase: rmlA2 (Thiowin_02266).
Step 2: dTDP-glucose => dTDP-4-oxo-6-deoxy-D-glucose. dTDP-glucose <=> dTDP-4-oxo-6-deoxy-D-glucose + H2O (R06513, EC 4.2.1.46). Catalysed by dTDP-glucose 4,6-dehydratase: rffG_1 (Thiowin_02267).
Step 3: dTDP-4-oxo-6-deoxy-D-glucose <=> dTDP-4-dehydro-beta-L-rhamnose (R06514, EC 5.1.3.13). Catalysed by dTDP-4-dehydrorhamnose 3,5-epimerase: rmlC (Thiowin_00244), rfbC (Thiowin_02265).
Step 4: dTDP-4-dehydro-beta-L-rhamnose => dTDP-L-rhamnose. dTDP-L-rhamnose + NADP+ <=> dTDP-4-dehydro-beta-L-rhamnose + NADPH + H+ (R02777, EC 1.1.1.133). Catalysed by dTDP-4-dehydrorhamnose reductase: rfbD (Thiowin_02151).

Reaction sequence 4:
Step 1: alpha-D-Glucose => alpha-D-Glucose 6-phosphate. ATP + alpha-D-Glucose <=> ADP + alpha-D-Glucose 6-phosphate (R01786, EC 2.7.1.2). Catalysed by glucokinase: glk (Thiowin_00424).
Step 2: alpha-D-Glucose 6-phosphate => D-Glucose 1-phosphate. D-Glucose 1-phosphate <=> alpha-D-Glucose 6-phosphate (R00959, EC 5.4.2.2). Catalysed by phosphoglucomutase: pgm (Thiowin_04772); phosphomannomutase / phosphoglucomutase: algC (Thiowin_01166).
Step 3: D-Glucose 1-phosphate => UDP-glucose. UTP + D-Glucose 1-phosphate <=> Diphosphate + UDP-glucose (R00289, EC 2.7.7.9). Catalysed by UTP--glucose-1-phosphate uridylyltransferase: gtaB (Thiowin_00827).

Reaction sequence 5:
Step 1: D-Fructose 6-phosphate <=> D-Mannose 6-phosphate. D-Mannose 6-phosphate <=> D-Fructose 6-phosphate (R00772, EC 5.3.1.8). Catalysed by mannose-1-phosphate guanylyltransferase / mannose-6-phosphate isomerase: algA (Thiowin_02993).
Step 2: D-Mannose 6-phosphate <=> D-Mannose 1-phosphate (R01818, EC 5.4.2.8). Catalysed by phosphomannomutase: glmM_2 (Thiowin_03914); phosphomannomutase / phosphoglucomutase: algC.
Step 3: D-Mannose 1-phosphate => GDP-mannose. GTP + D-Mannose 1-phosphate <=> Diphosphate + GDP-mannose (R00885, EC 2.7.7.13). Catalysed by mannose-1-phosphate guanylyltransferase / mannose-6-phosphate isomerase: algA.

Reaction sequence 6:
Step 1: GDP-mannose => GDP-4-dehydro-6-deoxy-D-mannose. GDP-mannose <=> GDP-4-dehydro-6-deoxy-D-mannose + H2O (R00888, EC 4.2.1.47). Catalysed by GDPmannose 4,6-dehydratase: gmd_1 (Thiowin_00156), gmd_5 (Thiowin_00223), gmd_6 (Thiowin_00497), gmd_7 (Thiowin_03941), gmd_8 (Thiowin_05066).
Step 2: GDP-4-dehydro-6-deoxy-D-mannose => GDP-L-fucose. GDP-L-fucose + NADP+ <=> GDP-4-dehydro-6-deoxy-D-mannose + NADPH + H+ (R05692, EC 1.1.1.271). Catalysed by GDP-L-fucose synthase: fcl_1 (Thiowin_00153), fcl_4 (Thiowin_04574), fcl_5 (Thiowin_05031).

Reaction sequence 7:
Step 1: UDP-glucose => UDP-glucuronate. UDP-glucose + H2O + 2 NAD+ <=> UDP-glucuronate + 2 NADH + 2 H+ (R00286, EC 1.1.1.22). Catalysed by UDPglucose 6-dehydrogenase: tuaD (Thiowin_01682).
Step 2: UDP-glucuronate <=> UDP-D-galacturonate (R01385, EC 5.1.3.6). Catalysed by UDP-glucuronate 4-epimerase: rffG_2 (Thiowin_04433).

Reaction sequence 8 (genes listed for only part of it):
Step 1: Sedoheptulose 7-phosphate <=> D-glycero-beta-D-manno-Heptose 7-phosphate (R05645, EC 5.3.1.28). Catalysed by D-sedoheptulose 7-phosphate isomerase: gmhA1 (Thiowin_03890).
Step 2: D-glycero-beta-D-manno-Heptose 7-phosphate => D-glycero-beta-D-manno-Heptose 1,7-bisphosphate. ATP + D-glycero-beta-D-manno-Heptose 7-phosphate <=> ADP + D-glycero-beta-D-manno-Heptose 1,7-bisphosphate (R05646, EC 2.7.1.167). Catalysed by D-beta-D-heptose 7-phosphate kinase / D-beta-D-heptose 1-phosphate adenosyltransferase: hldE (Thiowin_03889).
Step 3: D-glycero-beta-D-manno-Heptose 1,7-bisphosphate => D-glycero-beta-D-manno-Heptose 1-phosphate. D-glycero-beta-D-manno-Heptose 1,7-bisphosphate + H2O <=> D-glycero-beta-D-manno-Heptose 1-phosphate + Orthophosphate (R05647, EC 3.1.3.82). Catalysed by D-glycero-D-manno-heptose 1,7-bisphosphate phosphatase: Thiowin_04792.
Step 4: D-glycero-beta-D-manno-Heptose 1-phosphate => ADP-D-glycero-beta-D-manno-heptose. ATP + D-glycero-beta-D-manno-Heptose 1-phosphate <=> Diphosphate + ADP-D-glycero-beta-D-manno-heptose (R05644, EC 2.7.7.70). Catalysed by D-beta-D-heptose 7-phosphate kinase / D-beta-D-heptose 1-phosphate adenosyltransferase: hldE.
Step 5: ADP-D-glycero-beta-D-manno-heptose => ADP-L-glycero-beta-D-manno-heptose. Reaction R05176. No gene is listed for this step.

Reaction sequence 9 (genes listed for only part of it):
Step 1: UDP-N-acetyl-alpha-D-glucosamine => UDP-N-acetyl-2-amino-2-deoxy-D-glucuronate. UDP-N-acetyl-alpha-D-glucosamine + 2 NAD+ + H2O <=> UDP-N-acetyl-2-amino-2-deoxy-D-glucuronate + 2 NADH + 2 H+ (R00421, EC 1.1.1.136). Catalysed by UDP-N-acetyl-D-glucosamine dehydrogenase: wbpA_1 (Thiowin_04097), wbpA_2 (Thiowin_04579).
Step 2: UDP-N-acetyl-2-amino-2-deoxy-D-glucuronate <=> UDP-N-acetyl-D-galactosaminuronic acid (R08706, EC 5.1.3.45). Catalysed by UDP-N-acetylglucosamine/UDP-N-acetyl-alpha-D-glucosaminouronate 4-epimerase: Thiowin_04513.
Step 3: From the substrate of step 1: UDP-N-acetyl-alpha-D-glucosamine <=> UDP-N-acetyl-D-galactosamine (R00418, EC 5.1.3.7). Catalysed by UDP-N-acetylglucosamine/UDP-N-acetyl-alpha-D-glucosaminouronate 4-epimerase: Thiowin_04513.
Step 4: UDP-N-acetyl-D-galactosamine => UDP-N-acetyl-D-galactosaminuronic acid. Reaction R06894. No gene is listed for this step.

Reaction sequence 10 (genes listed for only part of it):
Step 1: UDP-N-acetyl-alpha-D-glucosamine => UDP-N-acetyl-2-amino-2-deoxy-D-glucuronate. Reaction R00421 (wbpA_1, wbpA_2), as in step 1 of reaction sequence 9.
Step 2: UDP-N-acetyl-2-amino-2-deoxy-D-glucuronate => UDP-2-acetamido-2-deoxy-alpha-D-ribo-hex-3-uluronate. Reaction R10140. No gene is listed for this step.
Step 3: UDP-2-acetamido-2-deoxy-alpha-D-ribo-hex-3-uluronate => UDP-2-acetamido-3-amino-2,3-dideoxy-alpha-D-glucuronate. UDP-2-acetamido-2-deoxy-alpha-D-ribo-hex-3-uluronate + L-Glutamate <=> UDP-2-acetamido-3-amino-2,3-dideoxy-alpha-D-glucuronate + 2-Oxoglutarate (R10141, EC 2.6.1.98). Catalysed by UDP-2-acetamido-2-deoxy-ribo-hexuluronate aminotransferase: wbpE (Thiowin_00802).
Step 4: UDP-2-acetamido-3-amino-2,3-dideoxy-alpha-D-glucuronate => UDP-2,3-diacetamido-2,3-dideoxy-alpha-D-glucuronate. Acetyl-CoA + UDP-2-acetamido-3-amino-2,3-dideoxy-alpha-D-glucuronate <=> CoA + UDP-2,3-diacetamido-2,3-dideoxy-alpha-D-glucuronate (R10100, EC 2.3.1.201). Catalysed by UDP-2-acetamido-3-amino-2,3-dideoxy-glucuronate N-acetyltransferase: wbpD_2 (Thiowin_03345), wbpD_3 (Thiowin_03356), wbpD_4 (Thiowin_03362), wbpD_5 (Thiowin_03365).
Step 5: UDP-2,3-diacetamido-2,3-dideoxy-alpha-D-glucuronate => UDP-2,3-diacetamido-2,3-dideoxy-alpha-D-mannuronate. Reaction R09600. No gene is listed for this step.

Reaction sequence 11 (genes listed for only part of it):
Step 1: Sedoheptulose 7-phosphate <=> D-glycero-alpha-D-manno-Heptose 7-phosphate (R09769, EC 5.3.1.28). Catalysed by D-sedoheptulose 7-phosphate isomerase: gmhA1.
Step 2: D-glycero-alpha-D-manno-Heptose 7-phosphate => D-glycero-alpha-D-manno-Heptose 1,7-bisphosphate. Reaction R09770. No gene is listed for this step.
Step 3: D-glycero-alpha-D-manno-Heptose 1,7-bisphosphate => D-glycero-alpha-D-manno-Heptose 1-phosphate. D-glycero-alpha-D-manno-Heptose 1,7-bisphosphate + H2O <=> D-glycero-alpha-D-manno-Heptose 1-phosphate + Orthophosphate (R09771, EC 3.1.3.83). Catalysed by D-glycero-D-manno-heptose 1,7-bisphosphate phosphatase: Thiowin_04792.
Step 4: D-glycero-alpha-D-manno-Heptose 1-phosphate => GDP-D-glycero-alpha-D-manno-heptose. Reaction R09772. No gene is listed for this step.

Reaction sequence 12 (genes listed for only part of it):
Step 1: UDP-N-acetyl-alpha-D-glucosamine => UDP-2-acetamido-4-dehydro-2,6-dideoxyglucose. Reaction R10266. No gene is listed for this step.
Step 2: UDP-2-acetamido-4-dehydro-2,6-dideoxyglucose => UDP-2-acetamido-2,6-dideoxy-alpha-D-glucose. UDP-2-acetamido-4-dehydro-2,6-dideoxyglucose + NADPH + H+ <=> UDP-2-acetamido-2,6-dideoxy-alpha-D-glucose + NADP+ (R12556, EC 1.1.1.426). Catalysed by UDP-N-acetyl-alpha-D-quinovosamine dehydrogenase: Thiowin_01884. Alternatively: UDP-2-acetamido-4-dehydro-2,6-dideoxyglucose + NADH + H+ <=> UDP-2-acetamido-2,6-dideoxy-alpha-D-glucose + NAD+ (R12760, EC 1.1.1.426). Catalysed by UDP-N-acetyl-alpha-D-quinovosamine dehydrogenase: Thiowin_01884.

Further reactions:
* CDP-4-dehydro-6-deoxy-D-glucose => CDP-4-dehydro-3,6-dideoxy-D-glucose. CDP-4-dehydro-3,6-dideoxy-D-glucose + NAD+ + H2O <=> CDP-4-dehydro-6-deoxy-D-glucose + NADH + H+ (R03391, EC 1.17.1.1). Catalysed by CDP-4-dehydro-6-deoxyglucose reductase, E3: ascD (Thiowin_03623).
* CDP-4-dehydro-6-deoxy-D-glucose => CDP-4-dehydro-3,6-dideoxy-D-glucose. CDP-4-dehydro-3,6-dideoxy-D-glucose + NADP+ + H2O <=> CDP-4-dehydro-6-deoxy-D-glucose + NADPH + H+ (R03392, EC 1.17.1.1). Catalysed by CDP-4-dehydro-6-deoxyglucose reductase, E3: ascD.
* N-Acetylmuramic acid alpha-1-phosphate => UDP-N-acetylmuramate. N-Acetylmuramic acid alpha-1-phosphate + UTP <=> UDP-N-acetylmuramate + Diphosphate (R11025, EC 2.7.7.99). Catalysed by N-acetyl-alpha-D-muramate 1-phosphate uridylyltransferase: rmlA (Thiowin_03926).
* dTDP-4-oxo-6-deoxy-D-glucose => dTDP-4-amino-4,6-dideoxy-D-galactose. dTDP-4-amino-4,6-dideoxy-D-galactose + 2-Oxoglutarate <=> dTDP-4-oxo-6-deoxy-D-glucose + L-Glutamate (R04438, EC 2.6.1.59). Catalysed by dTDP-4-amino-4,6-dideoxygalactose transaminase: arnB_1 (Thiowin_02746).
* UDP-glucuronate => UDP-D-xylose. UDP-glucuronate <=> UDP-D-xylose + CO2 (R01384, EC 4.1.1.35). Catalysed by UDP-glucuronate decarboxylase: strE_1 (Thiowin_02717).
* UDP-glucose <=> UDP-alpha-D-galactose (R00291, EC 5.1.3.2). Catalysed by UDP-glucose 4-epimerase: galE (Thiowin_01147).
* D-Glucose 1-phosphate => ADP-glucose. ATP + D-Glucose 1-phosphate <=> Diphosphate + ADP-glucose (R00948, EC 2.7.7.27). Catalysed by glucose-1-phosphate adenylyltransferase: glgC_1 (Thiowin_01485), glgC_2 (Thiowin_02268).
* alpha-D-Glucose 6-phosphate <=> D-Fructose 6-phosphate (R13199, EC 5.3.1.9). Catalysed by glucose-6-phosphate isomerase: pgi (Thiowin_00328).
* D-Fructose => D-Fructose 6-phosphate. ATP + D-Fructose <=> ADP + D-Fructose 6-phosphate (R00760, EC 2.7.1.4). Catalysed by fructokinase: kdgK (Thiowin_05094).

Name of this pathway: Biosynthesis of nucleotide sugars - Thiorhodovibrio winogradskyi
KEGG pathway twg01250
Class: Pathway map

Modules complete in this genome:
* CMP-KDO biosynthesis, ribulose-5P => CMP-KDO (M00063)
* UDP-Glc biosynthesis, Glc => UDP-Glc (M00549)
* dTDP-L-Rha biosynthesis, Glc-1P => dTDP-L-Rha (M00793)
* UDP-GlcNAc biosynthesis, prokaryotes, Fru-6P => UDP-GlcNAc (M00909)
* UDP-MurNAc biosynthesis, Fru-6P => UDP-MurNAc (M00995)
* GDP-L-Fuc biosynthesis, GDP-Man => GDP-L-Fuc (M01016)
* UDP-GlcA/GalA biosynthesis, UDP-Glc => UDP-GlcA => UDP-GalA (M00999)
* GDP-Man biosynthesis, Fru-6P => GDP-Man (M01000)
